One subsystem of SRR9220420.asm1 (Gibbons-Lab/2021_microbiome_course_data), a genome-scale metabolic model of an organism or community that the file does not name: 3 reactions and 2 genes.
The model file names no subsystems; reactions are grouped by the subsystem or pathway that their identifiers have in BiGG, VMH, KEGG or MetaCyc, so a group may be only a fragment of its pathway.

reaction | equation | compartment | EC | gene rule | PMID
L-aspartate oxidase | L-Aspartate + NAD+ -> 2 H+ + Iminoaspartate + NADH | cytosol | 1.4.1.21 | k141_70_138 | -
L-aspartate oxidase | L-Aspartate + NADP+ -> 2 H+ + Iminoaspartate + NADPH | cytosol | 1.4.1.21 | k141_70_138 | -
NAPRTase (rev) | H+ + Nicotinate + 5-Phospho-alpha-D-ribose 1-diphosphate <-> Nicotinate D-ribonucleotide + Diphosphate | cytosol | 2.4.2.11 | k141_54_13 | -

Subsystem: Nicotinate and nicotinamide metabolism